A KEGG organism pathway
Organism: Sphingomonas sp. CL5.1 (Prokaryotes > Bacteria > Alphaproteobacteria > Sphingomonas)
Projected from a reference pathway through KEGG orthologs, so not all of it need apply to this organism.

Reaction sequence 1:
1) UDP-glucose => UDP-glucuronate. UDP-glucose + H2O + 2 NAD+ <=> UDP-glucuronate + 2 NADH + 2 H+ (R00286, EC 1.1.1.22). Catalysed by UDPglucose 6-dehydrogenase: F9288_03035.
2) UDP-glucuronate <=> UDP-D-galacturonate (R01385, EC 5.1.3.6). Catalysed by UDP-glucuronate 4-epimerase: F9288_10155.

Further reactions:
L-Gulonate <=> L-Gulono-1,4-lactone. L-Gulono-1,4-lactone + H2O <=> L-Gulonate (R02933, EC 3.1.1.17). Catalysed by gluconolactonase: F9288_07475.
D-Glucuronolactone <=> D-Glucarate. D-Glucuronolactone + NAD+ + 2 H2O <=> D-Glucarate + NADH + H+ (R02957, EC 1.2.1.3). Catalysed by aldehyde dehydrogenase (NAD+): F9288_01115, F9288_03655, F9288_07655, F9288_08010, F9288_11775, F9288_11870, F9288_12140, F9288_13805, F9288_13910.
2,5-Dioxopentanoate <=> 2-Oxoglutarate. 2,5-Dioxopentanoate + NADP+ + H2O <=> 2-Oxoglutarate + NADPH + H+ (R00264, EC 1.2.1.3). Catalysed by aldehyde dehydrogenase (NAD+): F9288_01115, F9288_03655, F9288_07655, F9288_08010, F9288_11775, F9288_11870, F9288_12140, F9288_13805, F9288_13910.

The pathway described above: Ascorbate and aldarate metabolism - Sphingomonas sp. CL5.1
KEGG pathway spcl00053
Class: Metabolism > Carbohydrate metabolism

Modules complete in this genome:
UDP-GlcA/GalA biosynthesis, UDP-Glc => UDP-GlcA => UDP-GalA (M00999)
